Galactose metabolism in Aeromonas hydrophila subsp hydrophila ATCC 7966
Subsystem of AGORA2 Aeromonas hydrophila subsp hydrophila ATCC 7966, a genome-scale metabolic model of Aeromonas hydrophila subsp hydrophila ATCC 7966, version 2.01. It holds 8 reactions and 10 genes.

- 2-Dehydro-3-deoxy-D-galactonate 6-phosphate ⇌ Glyceraldehyde 3-phosphate + Pyruvate in the cytosol. 2-dehydro-3-deoxy-6-phosphogalactonate aldolase (EC 4.1.2.21), encoded by g.26547.CDS.3653.
- D-Tagatose 1,6-biphosphate ⇌ Dihydroxyacetone phosphate + Glyceraldehyde 3-phosphate in the cytosol. Tagatose-bisphosphate aldolase (EC 4.1.2.40), encoded by g.26547.CDS.852.
- 6-Phospho-D-galactose ⇌ D-Tagatose 6-phosphate in the cytosol. galactose-6-phosphate isomerase (EC 5.3.1.26), encoded by g.26547.CDS.1949.
- D-Glucose 1-phosphate + H+ + UTP ⇌ Diphosphate + UDPglucose in the cytosol. UTP-Glucose-1-Phosphate Uridylyltransferase (EC 2.7.7.9), encoded by g.26547.CDS.3760.
- UDPglucose ⇌ UDP-D-galactose(2-) in the cytosol. UDPglucose 4-Epimerase (EC 5.1.3.2), encoded by g.26547.CDS.2960 or g.26547.CDS.1487 or g.26547.CDS.3059.
- D-galactopyranose 1-phosphate + H+ + UTP ⇌ Diphosphate + UDP-D-galactose(2-) in the cytosol. Galactose-1-Phosphate Uridylyltransferase (EC 2.7.7.10, 2.7.7.64), encoded by g.26547.CDS.3942.
- H2O + Lactose → D-Galactose + D-glucose in the cytosol. b-galactosidase (EC 3.2.1.23), encoded by g.26547.CDS.3980 or g.26547.CDS.3980.
- ATP + D-Galactose → ADP + D-galactopyranose 1-phosphate + H+ in the cytosol. Galactokinase (EC 2.7.1.6), encoded by g.26547.CDS.3257.